Lactobacillus rhamnosus strain IBL027 (Tjmoutinho/Lactobacillus): Fructose and mannose metabolism
Organism: Lacticaseibacillus rhamnosus
10 reactions and 20 genes.
The model file names no subsystems; reactions are grouped by the subsystem or pathway that their identifiers have in BiGG, VMH, KEGG or MetaCyc, so a group may be only a fragment of its pathway.

reaction | equation | compartment | EC | gene rule | PMID
rxn02313 | NADPH + H+ + L-Sorbose 1P <-> NADP + Sorbitol 6-phosphate | cytosol | 1.1.1.- | 47715_._311_._peg_._929 | -
D-sorbitol-6-phosphate:NAD 2-oxidoreductase | NAD + Sorbitol 6-phosphate <-> NADH + H+ + D-fructose-6-phosphate | cytosol | 1.1.1.140 | 47715_._311_._peg_._3016 or 47715_._311_._peg_._3016 | -
ATP:6-deoxy-L-galactose 1-phosphotransferase | ATP + L-Fucose <-> ADP + H+ + L-Fucose 1-phosphate | cytosol | 2.7.1.52 | 47715_._311_._peg_._854 | -
ATP:D-fructose 1-phosphotransferase | ATP + D-Fructose <-> ADP + H+ + D-fructose-1-phosphate | cytosol | 2.7.1.3 | 47715_._311_._peg_._436 | -
ATP:D-fructose-1-phosphate 6-phosphotransferase | ATP + D-fructose-1-phosphate <-> ADP + H+ + D-fructose-1,6-bisphosphate | cytosol | 2.7.1.56 | ((47715_._311_._peg_._2440 or 47715_._311_._peg_._2615 or 47715_._311_._peg_._3015) and 47715_._311_._peg_._854) or 47715_._311_._peg_._985 | -
D-Fructose 1-phosphate D-glyceraldehyde-3-phosphate-lyase | D-fructose-1-phosphate <-> Glycerone-phosphate + D-Glyceraldehyde | cytosol | 4.1.2.13 | 47715_._311_._peg_._236 or 47715_._311_._peg_._267 or 47715_._311_._peg_._2677 or 47715_._311_._peg_._278 | -
L-Rhamnulose-1-phosphate lactaldehyde-lyase | L-Rhamnulose 1-phosphate <-> Glycerone-phosphate + L-Lactaldehyde | cytosol | 4.1.2.19 | (47715_._311_._peg_._149 or 47715_._311_._peg_._86 or 47715_._311_._peg_._973) or 47715_._311_._peg_._1550 | -
L-Rhamnose ketol-isomerase | L-Rhamnose <-> L-Rhamnulose | cytosol | 5.3.1.14 | 47715_._311_._peg_._150 or 47715_._311_._peg_._150 | -
ATP:L-rhamnulose 1-phosphotransferase | ATP + L-Rhamnulose <-> ADP + H+ + L-Rhamnulose 1-phosphate | cytosol | 2.7.1.5 | 47715_._311_._peg_._152 or 47715_._311_._peg_._3081 | -
D-Mannose 6-phosphate 1,6-phosphomutase | D-mannose-6-phosphate <-> D-Mannose1-phosphate | cytosol | 5.4.2.8 | 47715_._311_._peg_._2821 | -